Pathway: ABC transporters - Brevundimonas sp. DS20
KEGG pathway brd02010
Organism: Brevundimonas sp. DS20 (Prokaryotes > Bacteria > Alphaproteobacteria > Brevundimonas)
Projected from a reference pathway through KEGG orthologs, so not all of it need apply to this organism.
Class: Environmental Information Processing > Membrane transport

The ATP-binding cassette (ABC) transporters form one of the largest known protein families, and are widespread in bacteria, archaea, and eukaryotes. They couple ATP hydrolysis to active transport of a wide variety of substrates such as ions, sugars, lipids, sterols, peptides, proteins, and drugs. The structure of a prokaryotic ABC transporter usually consists of three components; typically two integral membrane proteins each having six transmembrane segments, two peripheral proteins that bind and hydrolyze ATP, and a periplasmic (or lipoprotein) substrate-binding protein. Many of the genes for the three components form operons as in fact observed in many bacterial and archaeal genomes. On the other hand, in a typical eukaryotic ABC transporter, the membrane spanning protein and the ATP-binding protein are fused, forming a multi-domain protein with the membrane-spanning domain (MSD) and the nucleotide-binding domain (NBD).

[Interactions and regulation (reference wiring, genes placed by orthology)]
* Orthophosphate is linked to the complex of JL11_09155 [pstB] + JL11_09150 [pstA] + JL11_09145 [pstC] + JL11_00975 [pstS] (relation type not given).
* Orthophosphoric monoester is linked to the complex of JL11_00960 [phnC] + JL11_00970 [phnE] + JL11_00965 [phnD] (relation type not given).
* Capsular polysaccharide is linked to the complex of JL11_04385 [kpsM] + JL11_04395 [kpsT] + JL11_04390 [kpsE] (relation type not given).
* Fe3+ is linked to JL11_12460 [afuA] (relation type not given).
* L-Amino acid is linked to JL11_11525 [aapJ] (relation type not given).
* Lipoprotein is linked to the complex of JL11_10050 [lolD] + JL11_10045 [lolC_E_F] (relation type not given).
* Heme is linked to the complex of JL11_04660 [ccmB] + JL11_04655 [ccmC] (relation type not given).
* Maltose/Maltodextrin is linked to JL11_13060 [malK] (relation type not given).
* Galactose oligosaccharide/Cyclomaltodextrin/Maltodextrin is linked to JL11_13060 [malK] (relation type not given).
* Mannitol/D-Sorbitol is linked to JL11_13060 [malK] (relation type not given).
* alpha,alpha-Trehalose/Maltose is linked to JL11_13060 [malK] (relation type not given).
* Phospholipid is linked to the complex of JL11_08135 [mlaF] + JL11_08130 [mlaE] + JL11_08140 [mlaD] (relation type not given).

[Genes]
* JL11_12460: hypothetical protein [K02012]
* JL11_13060: ABC transporter [K10111; EC 7.5.2.-]
* JL11_08140: ABC transporter substrate-binding protein [K02067]
* JL11_08130: ABC transporter permease [K02066]
* JL11_08135: ABC transporter ATP-binding protein [K02065]
* JL11_00975: phosphate ABC transporter substrate-binding protein [K02040]
* JL11_09145: phosphate ABC transporter permease [K02037]
* JL11_09150: phosphate ABC transporter permease [K02038]
* JL11_09155: phosphate ABC transporter ATP-binding protein [K02036; EC 7.3.2.1]
* JL11_00965: phosphonate ABC transporter substrate-binding protein [K02044]
* JL11_00970: phosphonate ABC transporter permease [K02042]
* JL11_00960: phosphonate/organophosphate ester transporter subunit [K02041; EC 7.3.2.2]
* JL11_11525: amino acid ABC transporter substrate-binding protein [K09969]
* JL11_04390: chain-length determining protein [K10107]
* JL11_04385: ABC transporter [K09688]
* JL11_04395: ATP-binding protein [K09689; EC 7.6.2.12]
* JL11_09365: ABC transporter [K20461]
* JL11_09360: ABC transporter ATP-binding protein [K20459]
* JL11_10045: multidrug ABC transporter substrate-binding protein [K09808]
* JL11_10050: ABC transporter [K09810; EC 7.6.2.-]
* JL11_04650: hemagglutination activity protein [K02196]
* JL11_04655: heme transporter HemC [K02195]
* JL11_04660: heme transporter [K02194]
* JL11_04665: cytochrome
